Cardiolipin Biosynthesis CL(14:0/14:1(9Z)/18:0/18:0) (SMP0007739, PW008597)

Organism: Saccharomyces cerevisiae
Category: Metabolite Pathway / Metabolic

Summary
The biosynthesis of cardiolipin (CL) begins in the endoplasmic reticulum. Glycerone phosphate interacts with an NADPH resulting in the release of NADP and glycerol 3-phosphate. Glycerol 3-phosphate reacts with glycerol-3-phosphate O-acyltransferase resulting in the release of 1-acyl-sn-glycerol 3-phosphate (lysophosphatidic acid or LysoPA). The resulting compound reacts with an acyl-CoA via lysophosphatidate acyltransferase, resulting in the release of a phosphatidic acid (PA or 1,2-diacyl-sn-glycerol 3-phosphate). Phosphatidic acid is transported to the mitochondrial outer membrane. Once in, it gets transported into the mitochondrial inner membrane. The phosphatidic acid reacts with cytidine triphosphate through a phosphatidate cytidyltransferase resulting in the release of a CDP-diacylglycerol (CDP-DG). The resulting compound reacts with a glycerol 3-phosphate through a CDP-diacylglycerol-glycerol-3-phosphate 3-phosphatidyltransferase resulting in the release of cytidine monophosphate and phosphatidylglycerophosphate (PGP). PGP reacts with phosphatidylglycerophosphatase GEP4 resulting in the release of phosphatidylglycerol (PG). PG reacts with a CDP-DG through a cardiolipin synthase resulting in the release of CL and cytidine monophosphate. Cardiolipin remodelling begins with the removal of an acyl chain to form 1-monolysocardiolipin (1-MLCL) via the lipase Cld1p. This is followed by the enzyme Taz1p transferring an acyl chain from a phospholipid (e.g. phosphatidylcholine) to reform cardiolipin.

Steps
1. Hydrogen Ion + Glycerone phosphate + NADPH => NADP + Glycerol 3-phosphate
2. (2E)-Hexadecenoyl-CoA + Glycerol 3-phosphate => Coenzyme A + 1-palmitoylglycerol 3-phosphate; catalysed by Glycerol-3-phosphate O-acyltransferase (GPT2, SCT1)
3. Palmityl-CoA + 1-palmitoylglycerol 3-phosphate => Coenzyme A + PA(14:0/14:1(9Z)); catalysed by oleoyl-CoA: lysophosphatidate acyltransferase (LOA1, ALE1, TGL4, SLC1, TGL5)
4. Transport: PA(14:0/14:1(9Z)) [Mitochondrial Outer Membrane] => PA(14:0/14:1(9Z)) [Inner Membrane]; transporter: Ups1/Mdm35p heterodimer (UPS1, MDM35)
5. Transport: PA(14:0/14:1(9Z)) [Endoplasmic Reticulum] => PA(14:0/14:1(9Z)) [Mitochondrial Outer Membrane]; transporter: ERMES COMPLEX (MMM1, MDM12, MDM10, MDM34)
6. PA(14:0/14:1(9Z)) + Cytidine triphosphate + Hydrogen Ion => CDP-DG(14:0/14:1(9Z)) + Pyrophosphate; catalysed by Phosphatidate cytidylyltransferase (CDS1, TAM41); EC 2.7.7.41
7. CDP-DG(14:0/14:1(9Z)) + Glycerol 3-phosphate => Cytidine monophosphate + PGP(16:0/16:0) + Hydrogen Ion; catalysed by CDP-diacylglycerol--glycerol-3-phosphate 3-phosphatidyltransferase (PGS1); EC 2.7.8.5
8. Water + PGP(16:0/16:0) => PG(16:0/16:0) + Phosphate; catalysed by Phosphatidylglycerophosphatase GEP4, mitochondrial (GEP4); EC 3.1.3.27
9. PG(16:0/16:0) + CDP-DG(18:0/18:0) => Cytidine monophosphate + Hydrogen Ion + CL(14:0/14:1(9Z)/18:0/18:0); catalysed by Cardiolipin synthase (CMP-forming) (CRD1); EC 2.7.8.41
10. CL(14:0/14:1(9Z)/18:0/18:0) => CL(14:0/14:1(9Z)/18:0/18:0) (the change is not specified)
11. CL(14:0/14:1(9Z)/18:0/18:0) => 1-MLCL(0:0/14:0/14:1(9Z)/18:0); catalysed by lipase Cldp1 (CENPK1137D_3078)
12. 1-MLCL(0:0/14:0/14:1(9Z)/18:0) => 2-MLCL(14:0/14:1(9Z)/18:0/0:0)
13. 2-MLCL(14:0/14:1(9Z)/18:0/0:0) => 2-MLCL(14:0/14:1(9Z)/18:0/0:0) (the change is not specified)
14. 2-MLCL(14:0/14:1(9Z)/18:0/0:0) => CL(14:0/14:1(9Z)/18:0/18:0); catalysed by transacylase Taz1p (CENPK1137D_1833)

Proteins
Glycerol-3-phosphate O-acyltransferase 2 (GPT2, P36148); Glycerol-3-phosphate O-acyltransferase 1 (SCT1, P32784); acyl-CoA:lyso-phospholipid acyltransferase (ALE1, Q08548); Probable 1-acyl-sn-glycerol-3-phosphate acyltransferase (SLC1, P33333); Lipase 4 (TGL4, P36165); Lysophosphatidic acid:oleoyl-CoA acyltransferase 1 (LOA1, Q06508); Lipase 5 (TGL5, Q12043); CDP-diacylglycerol--glycerol-3-phosphate 3-phosphatidyltransferase (PGS1, P25578); Phosphatidate cytidylyltransferase, mitochondrial (TAM41, P53230); Phosphatidylglycerophosphatase GEP4, mitochondrial (GEP4, P38812); Protein UPS1, mitochondrial (UPS1, Q05776); Mitochondrial distribution and morphology protein 34 (MDM34, P53083); Phosphatidate cytidylyltransferase (CDS1, P38221); Mitochondrial distribution and morphology protein 35 (MDM35, O60200); Maintenance of mitochondrial morphology protein 1 (MMM1, P41800); Mitochondrial distribution and morphology protein 10 (MDM10, P18409); Mitochondrial distribution and morphology protein 12 (MDM12, Q92328); Cardiolipin synthase (CMP-forming) (CRD1, Q07560); lipase Cldp1 (CENPK1137D_3078, N1P9W4); transacylase Taz1p (CENPK1137D_1833, N1NWI7)

Metabolites
(2E)-Hexadecenoyl-CoA; 1-MLCL(0:0/14:0/14:1(9Z)/18:0); 1-palmitoylglycerol 3-phosphate; 2-MLCL(14:0/14:1(9Z)/18:0/0:0); CDP-DG(14:0/14:1(9Z)); CDP-DG(18:0/18:0); CL(14:0/14:1(9Z)/18:0/18:0); Coenzyme A; Cytidine monophosphate; Cytidine triphosphate; Glycerol 3-phosphate; Glycerone phosphate; Hydrogen Ion; NADP; NADPH; PA(14:0/14:1(9Z)); PG(16:0/16:0); PGP(16:0/16:0); Palmityl-CoA; Phosphate; Pyrophosphate; Water

References
PMID 8196651, PMID 7961476, PMID 15210723, PMID 7476212, PMID 8789261, PMID 9169874, PMID 11544256, PMID 8196765, PMID 24374639, PMID 7608137, PMID 1332308, PMID 8972579, PMID 8203164